AGORA2 Escherichia coli KTE13: Aminobenzoate degradation
Organism: Escherichia coli KTE13
6 reactions and 6 genes.

- 4-hydroxybenzoate + H+ <=> CO2 + Phenol in the cytosol. 4 hydroxybenzoate carboxy lyase phenol forming, encoded by WAY_RS02340.
- 4-nitrophenyl phosphate(2-) + H2O => H+ + phosphate + 4-Hydroxynitrobenzene, p-Nitrophenol in the cytosol. 4-Nitrophenyl phosphate phosphohydrolase (EC 3.1.3.1, 3.1.3.2, 3.1.3.41), encoded by WP_001297128.1 or WAY_RS21510.
- anthranilate + ATP <=> N-Adenylylanthranilate + Diphosphate in the cytosol. ATP:anthranilate N-adenylyltransferase, encoded by WAY_RS00435.
- 4-Aminobenzoate + 2 H+ + NADPH + O2 => 4-Aminophenol + CO2 + H2O + NADP+ in the cytosol. 4-aminobenzoate,NADPH:oxygen oxidoreductase (1-hydroxylating, decarboxylating), encoded by WAY_RS01525.
- 4-Aminobenzoate + 2 H+ + NADH + O2 => 4-Aminophenol + CO2 + H2O + NAD+ in the cytosol. 4-aminobenzoate,NADH:oxygen oxidoreductase (1-hydroxylating, decarboxylating), encoded by WAY_RS01525.
- Benzamide + H2O => benzoate + Ammonium in the cytosol. Acylamide aminohydrolase (EC 3.5.1.4), encoded by WAY_RS22125.